Lipoic acid metabolism in Bacteroides fragilis YCH46
Subsystem of 295405.11 (emmamglass/PATHGENN), a genome-scale metabolic model of Bacteroides fragilis YCH46. It holds 3 reactions and 4 genes.
The model file names no subsystems; reactions are grouped by the subsystem or pathway that their identifiers have in BiGG, VMH, KEGG or MetaCyc, so a group may be only a fragment of its pathway.
Gene identifiers with a prefix, such as bfr:BF1619, appear to be sequence matches in KEGG and can belong to other species.

1. ATP:lipoate adenylyltransferase, EC 2.7.7.63
   (R)-Lipoic acid + ATP => PPi + Lipoyl-AMP  (cytosol)
   Genes: bfr:BF1619

2. rxn07585, EC 2.7.7.63
   Lipoyl-AMP + Apoprotein <=> AMP + 2 H+ + Protein N6-(lipoyl)lysine  (cytosol)
   Genes: bfr:BF1619

3. octanoyl-[acp]:protein N6-octanoyltransferase, EC 2.3.1.181
   Apoprotein + Octanoyl-ACP <=> Protein N6-(octanoyl)lysine + H+ + ACP  (cytosol)
   Genes: bfr:BF2034 or pcre:NCTC12858_00622 or bdo:EL88_08185

Genes: bfr:BF1619, bfr:BF2034, pcre:NCTC12858_00622, bdo:EL88_08185